One subsystem of Staphylococcus_intermedius_ATCC_27335 (opencobra/cobratoolbox), a genome-scale metabolic model of Staphylococcus intermedius: 6 reactions and 7 genes.

reaction | equation | compartment | EC | gene rule | PMID
thiazole phosphate synthesis | ATP + L-cysteine + 1-deoxy-D-xylulose 5-phosphate + L-tyrosine => 4-Hydroxy-benzyl alcohol + 4-Methyl-5-(2-phosphoethyl)-thiazole + L-alanine + AMP + CO2 + H2O + H+ + Diphosphate | cytosol | - | g.31991.CDS.509 and unknown genes and (g.31991.CDS.502 or g.31991.CDS.1293) | -
Thiamin Pyrophosphokinase (Ec 2.7.6.2) | ATP + Thiamin => AMP + H+ + Thiamine diphosphate | cytosol | 2.7.6.2 | g.31991.CDS.165 | -
thiaminase | H2O + Thiamin => 4-Amino-5-hydroxymethyl-2-methylpyrimidine + 4-Methyl-5-(2-hydroxyethyl)-thiazole + H+ | cytosol | 3.5.99.2 | g.31991.CDS.870 | -
hydroxymethylpyrimidine kinase (ATP) | 4-Amino-5-hydroxymethyl-2-methylpyrimidine + ATP => 4-Amino-2-methyl-5-phosphomethylpyrimidine + ADP + H+ | cytosol | 2.7.1.49 | g.31991.CDS.1106 | -
phosphomethylpyrimidine kinase | 4-Amino-2-methyl-5-phosphomethylpyrimidine + ATP => 2-Methyl-4-amino-5-hydroxymethylpyrimidine diphosphate + ADP | cytosol | 2.7.4.7 | g.31991.CDS.1106 | -
thiamine-phosphate kinase | ATP + Thiamin monophosphate => ADP + Thiamine diphosphate | cytosol | 2.7.4.16 | g.31991.CDS.949 | -

Genes: g.31991.CDS.1106, g.31991.CDS.509, g.31991.CDS.502, g.31991.CDS.1293, g.31991.CDS.165, g.31991.CDS.870, g.31991.CDS.949

Subsystem: Thiamine metabolism